AGORA2 Escherichia coli STEC MHI813: Reactions with no subsystem
Organism: Escherichia coli STEC MHI813
36 reactions and 14 genes.

reaction | equation | compartment | EC | gene rule | PMID
ATPS4pp: ATP synthase (four protons for one ATP), periplasmatic | ADP [cytosol] + 4 H+ [periplasm] + phosphate [cytosol] → ATP [cytosol] + H2O [cytosol] + 3 H+ [cytosol] | several | - | - | -
CYTBDpp: cytochrome oxidase bd (ubiquinol-8: 2 protons), periplasmatic | 2 H+ [cytosol] + 0.5 O2 [cytosol] + Ubiquinol-8 [cytosol] → H2O [cytosol] + 2 H+ [periplasm] + Ubiquinone-8 [cytosol] | several | - | - | -
FDH2pp: formate dehydrogenase (quinone-8: 2 protons), periplasmatic | Formate [cytosol] + 3 H+ [cytosol] + Ubiquinone-8 [cytosol] → CO2 [cytosol] + 2 H+ [periplasm] + Ubiquinol-8 [cytosol] | several | - | - | -
FDMO: FMNH2-dependent monooxygenase | Reduced FMN + Isethionic acid + O2 → FMN + glycolaldehyde + H2O + H+ + Sulfite | cytosol | 1.14.14.5 | BD16_RS19360 | -
FDMO2: FMNH2-dependent monooxygenase (methanesulfonate) | Reduced FMN + methanesulfonate + O2 → formaldehyde + FMN + H2O + H+ + Sulfite | cytosol | 1.14.14.34, 1.14.14.5, 1.14.14. | BD16_RS19360 | -
FDMO3: FMNH2-dependent monooxygenase (ethanesulfonate) | ethanesulfonate + Reduced FMN + O2 → Acetaldehyde + FMN + H2O + H+ + Sulfite | cytosol | - | BD16_RS19360 | -
FDMO4: FMNH2-dependent monooxygenase (butanesulfonate) | butanesulfonate + Reduced FMN + O2 → Butanal + FMN + H2O + H+ + Sulfite | cytosol | 1.14.14.5 | BD16_RS19360 | -
FDMO5: FMN-dependent monooxygenase (hexanesulfonate) | Reduced FMN + hexanesulfonate + O2 → FMN + H2O + H+ + hexanal + Sulfite | cytosol | - | BD16_RS19360 | -
FDMO6: FMNH2-dependent monooxygenase (sulfoacetate) | Reduced FMN + O2 + sulfoacetate → FMN + glyoxylate + H2O + H+ + Sulfite | cytosol | - | BD16_RS19360 | -
FRDO: frdo | Reduced ferredoxin + NADP+ → Oxidized ferredoxin + H+ + NADPH | cytosol | 1.18.1.2 | BD16_RS03350 | -
HYD4: hydrogen:ferredoxin oxidoreductase | Reduced ferredoxin → Oxidized ferredoxin + Hydrogen | cytosol | 1.12.7.2 | - | -
HYD1pp: hydrogenase (ubiquinone-8: 2 protons), periplasmatic | Hydrogen [cytosol] + 2 H+ [cytosol] + Ubiquinone-8 [cytosol] → 2 H+ [periplasm] + Ubiquinol-8 [cytosol] | several | - | - | -
HYD2pp: Hydrogenase (menaquinone8: 2 protons), periplasmatic | Hydrogen [cytosol] + 2 H+ [cytosol] + Menaquinone 8 [cytosol] → 2 H+ [periplasm] + Menaquinol 8 [cytosol] | several | - | - | -
CYOmqpp: Cytochrome oxidase, proton pump (Menaquinol), periplasmatic | 4 H+ [cytosol] + Menaquinol 8 [cytosol] + 0.5 O2 [cytosol] → H2O [cytosol] + 4 H+ [periplasm] + Menaquinone 8 [cytosol] | several | - | - | -
NADH10: NADH dehydrogenase (menaquinone-8 & 0 protons) | H+ + Menaquinone 8 + NADH → Menaquinol 8 + NAD+ | cytosol | 1.6.5.3 | BD16_RS18295 | -
CYTBD2pp: cytochrome oxidase bd (menaquinol-8: 2 protons), periplasmatic | 2 H+ [cytosol] + Menaquinol 8 [cytosol] + 0.5 O2 [cytosol] → H2O [cytosol] + 2 H+ [periplasm] + Menaquinone 8 [cytosol] | several | - | - | -
bio1 | 0.0079397 10-Formyltetrahydrofolate + 0.0079397 2-Demethylmenaquinone 8 + 0.0079397 5-Methyltetrahydrofolate + 0.0079397 acyl carrier protein + 0.0018061 Peptidoglycan polymer (n subunits) + 0.0079397 Adenosylcobalamin + 0.26756 L-alanine + 0.0079397 S-Adenosyl-L-methionine + 0.1934 L-arginine + 0.14833 L-asparagine + 0.14833 L-aspartate + 41.2914 ATP + 0.0079397 calcium(2+) + 0.0079397 Chloride + 0.0085871 cardiolipin (tetraoctadecanoyl, n-C18:0) + 0.0085871 cardiolipin (14-methyl-hexadecanoyl, anteiso-C17) + 0.0085871 cardiolipin (15-methyl-hexadecanoyl, iso-C17) + 0.0079397 CoA + 0.0079397 Co2+ + 0.025039 core oligosaccharide lipid A + 0.026124 CTP + 0.0079397 Cu2+ + 0.056954 L-cysteine + 0.013329 dATP + 0.013544 dCTP + 0.013544 dGTP + DNA replication + 0.02504 dTDP-L-rhamnose + 0.013329 dTTP + 0.0079397 FAD + 0.0079397 Fe2+ + 0.0079397 Fe3+ + 0.261 L-glutamine + 0.261 L-glutamate + 0.40933 Glycine + 0.0079397 Reduced glutathione + 0.042403 GTP + 41.257 H+ + 0.081948 L-histidine + 0.27043 L-isoleucine + 0.0079397 potassium + 0.02504 KDO(2)-lipid IV(A) with laurate + 0.34746 L-leucine + 0.3237 L-lysine + 0.1135 L-methionine + 0.0079397 magnesium + 0.0079397 Mn2+ + 0.0079397 Menaquinone 8 + 0.0079397 NAD+ + 0.0079397 NADP+ + 0.0085871 phosphatidylethanolamine (dioctadecanoyl, n-C18:0) + 0.0085871 Phosphatidylethanolamine (14-methyl-hexadecanoyl, anteiso-C17) + 0.0085871 Phosphatidylethanolamine (15-methyl-hexadecanoyl, iso-C17) + 0.0085871 Phosphatidylglycerol (dioctadecanoyl, n-C18:0) + 0.0085871 Phosphatidylglycerol (14-methyl-hexadecanoyl, anteiso-C17) + 0.0085871 Phosphatidylglycerol (15-methyl-hexadecanoyl, iso-C17) + 0.17619 L-phenylalanine + 0.0079397 Protoheme + 0.16103 L-proline + Protein biosynthesis + 0.0079397 Putrescine + 0.0079397 Pyridoxal 5-phosphate + 0.0079397 Ubiquinone-8 + 0.0079397 Riboflavin + RNA transcription + 0.21675 L-serine + 0.0079397 Siroheme + 0.0079397 sulfate + 0.0079397 Spermidine + 0.0079397 5,6,7,8-Tetrahydrofolate + 0.0079397 Thiamine diphosphate + 0.18684 L-threonine + 0.054496 L-tryptophan + 0.11104 L-tyrosine + 0.0018061 Undecaprenyl diphosphate + 0.028225 UTP + 0.30772 L-valine + 0.0079397 Zinc → 0.0072242 Peptidoglycan polymer (n-1 subunits) + 41.257 ADP + 0.0079397 apoprotein + Produced biomass + 0.0079397 Cobinamide + 0.0079397 5,6-Dimethylbenzimidazole + 45.354 H2O + 41.2491 phosphate + 0.18489 Diphosphate | cytosol | - | - | -
DMSOR1: Dimethyl sulfoxide reductase (Menaquinol 8) | Dimethyl sulfoxide + Menaquinol 8 → Dimethyl sulfide + H2O + Menaquinone 8 | cytosol | 1.8.5.3 | (BD16_RS10645 or BD16_RS19550) and (BD16_RS19540 or BD16_RS10655) and (BD16_RS10650 or BD16_RS19545) | -
DMSORmqpp: Dimethyl sulfoxide reductase (Menaquinol), periplasmatic | Dimethyl sulfoxide [periplasm] + Menaquinol 8 [cytosol] → Dimethyl sulfide [periplasm] + H2O [periplasm] + Menaquinone 8 [cytosol] | several | - | - | -
NO2rPmqpp: Ammonia-forming cytochrome c nitrite reductase, periplasmic (Menaquinol), periplasmatic | 2 H+ [periplasm] + 3 Menaquinol 8 [cytosol] + Nitrite [periplasm] → 2 H2O [periplasm] + 3 Menaquinone 8 [cytosol] + Ammonium [periplasm] | several | - | - | -
NO3R2pp: Nitrate reductase (Menaquinol-8), periplasmatic | 2 H+ [cytosol] + Menaquinol 8 [cytosol] + Nitrate [cytosol] → H2O [cytosol] + 2 H+ [periplasm] + Menaquinone 8 [cytosol] + Nitrite [cytosol] | several | - | - | -
NTRIR5: Cytochrome c nitrite reductase | 6 Ferricytochrome c + 2 H2O + Ammonium ⇌ 6 Ferrocytochrome C + 8 H+ + Nitrite | cytosol | 1.7.2.2 | BD16_RS02570 | -
NO3rPmqpp: Respiratory nitrate reductase, periplasmic (Menaquinol), periplasmatic | Menaquinol 8 [cytosol] + Nitrate [periplasm] → H2O [periplasm] + Menaquinone 8 [cytosol] + Nitrite [periplasm] | several | - | - | -
NO2rPuqpp: Ammonia-forming cytochrome c nitrite reductase, periplasmic (Ubiquinol), periplasmatic | 2 H+ [periplasm] + Nitrite [periplasm] + 3 Ubiquinol-8 [cytosol] → 2 H2O [periplasm] + Ammonium [periplasm] + 3 Ubiquinone-8 [cytosol] | several | - | - | -
TMAOR1: Trimethylamine N-oxide reductase (menaquinol 8) | H+ + Menaquinol 8 + Trimethylamine N-oxide → H2O + Menaquinone 8 + trimethylamine | cytosol | 1.6.6.9 | (BD16_RS10650 or BD16_RS19545) and (BD16_RS19540 or BD16_RS10655) and (BD16_RS19550 or BD16_RS10645) | -
TMAOR1epp: Trimethylamine N-oxide reductase menaquinol 8 (extracellular) irreversible, periplasmatic | H+ [periplasm] + Menaquinol 8 [cytosol] + Trimethylamine N-oxide [periplasm] → H2O [periplasm] + Menaquinone 8 [cytosol] + trimethylamine [periplasm] | several | - | - | -
TMAOR2epp: Trimethylamine N-oxide reductase demethylmenaquinol 8 (extracellular), periplasmatic | 2-Demethylmenaquinol 8 [cytosol] + H+ [periplasm] + Trimethylamine N-oxide [periplasm] ⇌ 2-Demethylmenaquinone 8 [cytosol] + H2O [periplasm] + trimethylamine [periplasm] | several | - | - | -
HYD3: Hydrogenase (Demethylmenaquinone-8: 2 protons) | 2-Demethylmenaquinone 8 + Hydrogen → 2-Demethylmenaquinol 8 | cytosol | 1.12.99.6 | (BD16_RS19170 or BD16_RS07840) and (BD16_RS19175 or BD16_RS07825) | -
DMSOR2: Dimethyl sulfoxide reductase (Demethylmenaquinol 8) | 2-Demethylmenaquinol 8 + Dimethyl sulfoxide → 2-Demethylmenaquinone 8 + Dimethyl sulfide + H2O | cytosol | 1.8.5.3 | (BD16_RS19540 or BD16_RS10655) and (BD16_RS19550 or BD16_RS10645) and (BD16_RS19545 or BD16_RS10650) | -
NADH9: NADH dehydrogenase (demethylmenaquinone-8 & 0 protons) | 2-Demethylmenaquinone 8 + H+ + NADH → 2-Demethylmenaquinol 8 + NAD+ | cytosol | 1.6.5.3 | BD16_RS18295 | -
DMSORdmqpp: Dimethyl sulfoxide reductase (2-demethylmenaquinone), periplasmatic | 2-Demethylmenaquinol 8 [cytosol] + Dimethyl sulfoxide [periplasm] → 2-Demethylmenaquinone 8 [cytosol] + Dimethyl sulfide [periplasm] + H2O [periplasm] | several | - | - | -
TMAOR2: Trimethylamine N-oxide reductase (demethylmenaquinol 8) | 2-Demethylmenaquinol 8 + H+ + Trimethylamine N-oxide → 2-Demethylmenaquinone 8 + H2O + trimethylamine | cytosol | 1.6.6.9 | (BD16_RS19545 or BD16_RS10650) and (BD16_RS19550 or BD16_RS10645) and (BD16_RS19540 or BD16_RS10655) | -
NADH5: NADH dehydrogenase (ubiquinone-8 ) | H+ + NADH + Ubiquinone-8 → NAD+ + Ubiquinol-8 | cytosol | 1.6.5.3 | BD16_RS18295 | -
NADH6pp: NADH dehydrogenase (ubiquinone-8 & 3.5 protons), periplasmatic | 4.5 H+ [cytosol] + NADH [cytosol] + Ubiquinone-8 [cytosol] → 3.5 H+ [periplasm] + NAD+ [cytosol] + Ubiquinol-8 [cytosol] | several | - | - | -
NO3R1pp: Nitrate reductase (Ubiquinol-8), periplasmatic | 2 H+ [cytosol] + Nitrate [cytosol] + Ubiquinol-8 [cytosol] → H2O [cytosol] + 2 H+ [periplasm] + Nitrite [cytosol] + Ubiquinone-8 [cytosol] | several | - | - | -
NO3rPuqpp: Respiratory nitrate reductase, periplasmic (Ubiquinol), periplasmatic | Nitrate [periplasm] + Ubiquinol-8 [cytosol] → H2O [periplasm] + Nitrite [periplasm] + Ubiquinone-8 [cytosol] | several | - | - | -

Genes: BD16_RS10645, BD16_RS19550, BD16_RS19540, BD16_RS10655, BD16_RS10650, BD16_RS19545, BD16_RS19360, BD16_RS03350, BD16_RS19170, BD16_RS07840, BD16_RS19175, BD16_RS07825, BD16_RS18295, BD16_RS02570